FNEF8-bin_6_1 (celawson87/reverseEcology): Carbon fixation in photosynthetic organisms
Organism: an organism or community that the file does not name
3 reactions and 3 genes.
The model file names no subsystems; reactions are grouped by the subsystem or pathway that their identifiers have in BiGG, VMH, KEGG or MetaCyc, so a group may be only a fragment of its pathway.

reaction | equation | compartment | EC | gene rule | PMID
rxn01334_c: Sedoheptulose 1,7-bisphosphate D-glyceraldehyde-3-phosphate-lyase | Sedoheptulose 1,7-bisphosphate ⇌ Glycerone-phosphate + D-Erythrose4-phosphate | cytosol | 4.1.2.-, 4.1.2.13 | FNEF8-bin_6_._genome_._CDS_._2769 | -
rxn00785_c: D Fructose 6 phosphate D glyceraldehyde 3 phosphate glycolaldehyde transferase | D-fructose-6-phosphate + Glyceraldehyde3-phosphate ⇌ D-Xylulose5-phosphate + D-Erythrose4-phosphate | cytosol | 2.2.1.1 | FNEF8-bin_6_._genome_._CDS_._4584 | -
rxn01345_c: Sedoheptulose 1,7-bisphosphate 1-phosphohydrolase | H2O + Sedoheptulose 1,7-bisphosphate → Phosphate + Sedoheptulose7-phosphate | cytosol | 3.1.3.11, 3.1.3.37 | FNEF8-bin_6_._genome_._CDS_._2807 | -